filtered-Reactions.tbl (DriesClose/Validation-PaRMMoSaHN): PWY-8425
Organism: an organism or community that the file does not name
11 reactions and 5 genes.

1. Acetyl-CoA:acetyl-CoA C-acetyltransferase (rxn00178_c0), EC 2.3.1.16, 2.3.1.9
   2 Acetyl-CoA <=> CoA + Acetoacetyl-CoA  (cytosol)
   Genes: EGBHEG_13825 or EGBHEG_24725

2. (R)-3-Hydroxybutanoyl-CoA:NADP+ oxidoreductase (rxn01453_c0), EC 1.1.1.36
   H+ + NADPH + Acetoacetyl-CoA => NADP + (R)-3-Hydroxybutanoyl-CoA  (cytosol)
   Genes: EGBHEG_13650 or EGBHEG_13680

3. (S)-3-Hydroxybutanoyl-CoA:NADP+ oxidoreductase (rxn03861_c0), EC 1.1.1.157
   2 H+ + NADPH + Acetoacetyl-CoA => NADP + 3-Hydroxybutanoyl-CoA  (cytosol)
   Genes: EGBHEG_13650 or EGBHEG_13680 or EGBHEG_23535

4. 3_Hydroxybutyryl_CoA_reductase (rxn11381_c0), EC 1.1.1.36
   NAD + M_3_Hydroxybutyryl_CoA <=> 2 H+ + NADH + Acetoacetyl-CoA  (cytosol)
   Genes: EGBHEG_13650 or EGBHEG_13680

5. butanoyl-CoA:acetyl-CoA C-butanoyltransferase (rxn00874_c0), EC 2.3.1.9, 2.3.1.16
   Acetyl-CoA + Butyryl-CoA <=> CoA + 3-Oxohexanoyl-CoA  (cytosol)
   Genes: EGBHEG_13825 or EGBHEG_24725

6. (3R)-3-Hydroxyacyl-CoA:NADP+ oxidoreductase (rxn12770_c0), EC 1.1.1.36
   H+ + NADPH + 3-Oxohexanoyl-CoA <=> NADP + (R)-Hydroxyhexanoyl-CoA  (cytosol)
   Genes: EGBHEG_13650 or EGBHEG_13680

7. (3R)-3-Hydroxyacyl-CoA:NADP+ oxidoreductase (rxn06038_c0), EC 1.1.1.36
   NADP + (R)-3-Hydroxyacyl-CoA <=> H+ + NADPH + 3-Oxoacyl-CoA  (cytosol)
   Genes: EGBHEG_13650 or EGBHEG_13680

8. (3R)-3-Hydroxyacyl-CoA:NADP+ oxidoreductase (rxn12767_c0), EC 1.1.1.36
   H+ + NADPH + 3-Oxodecanoyl-CoA <=> NADP + (R)-Hydroxydecanoyl-CoA  (cytosol)
   Genes: EGBHEG_13650 or EGBHEG_13680

9. (R)-Hydroxyacyl-CoA:NADP oxidoreductase (rxn12768_c0), EC 1.1.1.36
   H+ + NADPH + 3-Oxododecanoyl-CoA <=> NADP + (R)-3-Hydroxydodecanoyl-CoA  (cytosol)
   Genes: EGBHEG_13650 or EGBHEG_13680

10. (3R)-3-Hydroxyacyl-CoA:NADP+ oxidoreductase (rxn12769_c0), EC 1.1.1.36
   H+ + NADPH + 3-Oxotetradecanoyl-CoA <=> NADP + (R)-3-hydroxytetradecanoyl-coa  (cytosol)
   Genes: EGBHEG_13650 or EGBHEG_13680

11. (3R)-3-Hydroxyacyl-CoA:NADP+ oxidoreductase (rxn12771_c0), EC 1.1.1.36
   H+ + NADPH + 3-Oxooctanoyl-CoA <=> NADP + (R)-Hydroxyoctanoyl-CoA  (cytosol)
   Genes: EGBHEG_13650 or EGBHEG_13680

Genes: EGBHEG_13825, EGBHEG_24725, EGBHEG_13650, EGBHEG_13680, EGBHEG_23535